Reactions with no subsystem in an organism or community that the file does not name (part 100 of 112)
Subsystem of modelKMX_HSA (edkerk/pcSecYeastSpecies), a genome-scale metabolic model of an organism or community that the file does not name. It holds 17131 reactions and 738 genes.

- 401 ATP + 802 H2O + 401 GTP + 23 Val-tRNA(Val) + 6 Ile-tRNA(Ile) + 21 Leu-tRNA(Leu) + 2 Trp-tRNA(Trp) + 2 Met-tRNA(Met) + 3 Cys-tRNA(Cys) + 5 His-tRNA(His) + 10 Tyr-tRNA(Tyr) + 7 Ala-tRNA(Ala) + 12 Asn-tRNA(Asn) + 9 Gln-tRNA(Gln) + 11 Gly-tRNA(Gly) + 8 Lys-tRNA(Lys) + 15 Phe-tRNA(Phe) + 4 Pro-tRNA(Pro) + 12 Ser-tRNA(Ser) + 13 Thr-tRNA(Thr) + 13 Asp-tRNA(Asp) + 13 s_0428 + 11 s_0748 → 802 H+ + 401 ADP + 802 phosphate + 401 GDP + 23 tRNA(Val), cytoplasmic + 6 tRNA(Ile), cytoplasmic + 21 tRNA(Leu), cytoplasmic + 2 tRNA(Trp), cytoplasmic + 2 tRNA(Met), cytoplasmic + 3 tRNA(Cys), cytoplasmic + 5 tRNA(His), cytoplasmic + 10 tRNA(Tyr), cytoplasmic + 7 tRNA(Ala), cytoplasmic + 12 tRNA(Asn), cytoplasmic + 9 tRNA(Gln), cytoplasmic + 11 tRNA(Gly), cytoplasmic + 8 tRNA(Lys), cytoplasmic + 15 tRNA(Phe), cytoplasmic + 4 tRNA(Pro), cytoplasmic + 12 tRNA(Ser), cytoplasmic + 13 tRNA(Thr), cytoplasmic + 13 tRNA(Asp), cytoplasmic + 13 s_1583 + 11 s_1591 + KLMA 30141 peptide in the cytoplasm. r_KLMA_30141_peptide_translation, no gene assigned.
- 1241 ATP + 2482 H2O + 1241 GTP + 29 Val-tRNA(Val) + 57 Ile-tRNA(Ile) + 69 Leu-tRNA(Leu) + 3 Trp-tRNA(Trp) + 13 Met-tRNA(Met) + 2 Cys-tRNA(Cys) + 11 His-tRNA(His) + 24 Tyr-tRNA(Tyr) + 20 Ala-tRNA(Ala) + 37 Asn-tRNA(Asn) + 35 Gln-tRNA(Gln) + 20 Gly-tRNA(Gly) + 52 Lys-tRNA(Lys) + 29 Phe-tRNA(Phe) + 25 Pro-tRNA(Pro) + 66 Ser-tRNA(Ser) + 25 Thr-tRNA(Thr) + 37 Asp-tRNA(Asp) + 27 s_0428 + 39 s_0748 → 2482 H+ + 1241 ADP + 2482 phosphate + 1241 GDP + 29 tRNA(Val), cytoplasmic + 57 tRNA(Ile), cytoplasmic + 69 tRNA(Leu), cytoplasmic + 3 tRNA(Trp), cytoplasmic + 13 tRNA(Met), cytoplasmic + 2 tRNA(Cys), cytoplasmic + 11 tRNA(His), cytoplasmic + 24 tRNA(Tyr), cytoplasmic + 20 tRNA(Ala), cytoplasmic + 37 tRNA(Asn), cytoplasmic + 35 tRNA(Gln), cytoplasmic + 20 tRNA(Gly), cytoplasmic + 52 tRNA(Lys), cytoplasmic + 29 tRNA(Phe), cytoplasmic + 25 tRNA(Pro), cytoplasmic + 66 tRNA(Ser), cytoplasmic + 25 tRNA(Thr), cytoplasmic + 37 tRNA(Asp), cytoplasmic + 27 s_1583 + 39 s_1591 + KLMA 30171 peptide in the cytoplasm. r_KLMA_30171_peptide_translation, no gene assigned.
- 485 ATP + 970 H2O + 485 GTP + 9 Val-tRNA(Val) + 10 Ile-tRNA(Ile) + 17 Leu-tRNA(Leu) + 2 Trp-tRNA(Trp) + 3 Met-tRNA(Met) + 4 His-tRNA(His) + 3 Tyr-tRNA(Tyr) + 26 Ala-tRNA(Ala) + 12 Asn-tRNA(Asn) + 10 Gln-tRNA(Gln) + 13 Gly-tRNA(Gly) + 17 Lys-tRNA(Lys) + 9 Phe-tRNA(Phe) + 6 Pro-tRNA(Pro) + 18 Ser-tRNA(Ser) + 7 Thr-tRNA(Thr) + 26 Asp-tRNA(Asp) + 10 s_0428 + 40 s_0748 → 970 H+ + 485 ADP + 970 phosphate + 485 GDP + 9 tRNA(Val), cytoplasmic + 10 tRNA(Ile), cytoplasmic + 17 tRNA(Leu), cytoplasmic + 2 tRNA(Trp), cytoplasmic + 3 tRNA(Met), cytoplasmic + 4 tRNA(His), cytoplasmic + 3 tRNA(Tyr), cytoplasmic + 26 tRNA(Ala), cytoplasmic + 12 tRNA(Asn), cytoplasmic + 10 tRNA(Gln), cytoplasmic + 13 tRNA(Gly), cytoplasmic + 17 tRNA(Lys), cytoplasmic + 9 tRNA(Phe), cytoplasmic + 6 tRNA(Pro), cytoplasmic + 18 tRNA(Ser), cytoplasmic + 7 tRNA(Thr), cytoplasmic + 26 tRNA(Asp), cytoplasmic + 10 s_1583 + 40 s_1591 + KLMA 30180 peptide in the cytoplasm. r_KLMA_30180_peptide_translation, no gene assigned.
- 377 ATP + 754 H2O + 377 GTP + 15 Val-tRNA(Val) + 16 Ile-tRNA(Ile) + 22 Leu-tRNA(Leu) + 2 Trp-tRNA(Trp) + 4 Met-tRNA(Met) + 2 Cys-tRNA(Cys) + His-tRNA(His) + 6 Tyr-tRNA(Tyr) + 8 Ala-tRNA(Ala) + 13 Asn-tRNA(Asn) + 13 Gln-tRNA(Gln) + 6 Gly-tRNA(Gly) + 7 Lys-tRNA(Lys) + 11 Phe-tRNA(Phe) + 4 Pro-tRNA(Pro) + 14 Ser-tRNA(Ser) + 11 Thr-tRNA(Thr) + 11 Asp-tRNA(Asp) + 6 s_0428 + 16 s_0748 → 754 H+ + 377 ADP + 754 phosphate + 377 GDP + 15 tRNA(Val), cytoplasmic + 16 tRNA(Ile), cytoplasmic + 22 tRNA(Leu), cytoplasmic + 2 tRNA(Trp), cytoplasmic + 4 tRNA(Met), cytoplasmic + 2 tRNA(Cys), cytoplasmic + tRNA(His), cytoplasmic + 6 tRNA(Tyr), cytoplasmic + 8 tRNA(Ala), cytoplasmic + 13 tRNA(Asn), cytoplasmic + 13 tRNA(Gln), cytoplasmic + 6 tRNA(Gly), cytoplasmic + 7 tRNA(Lys), cytoplasmic + 11 tRNA(Phe), cytoplasmic + 4 tRNA(Pro), cytoplasmic + 14 tRNA(Ser), cytoplasmic + 11 tRNA(Thr), cytoplasmic + 11 tRNA(Asp), cytoplasmic + 6 s_1583 + 16 s_1591 + KLMA 30206 peptide in the cytoplasm. r_KLMA_30206_peptide_translation, no gene assigned.
- 3427 ATP + 6854 H2O + 3427 GTP + 85 Val-tRNA(Val) + 134 Ile-tRNA(Ile) + 162 Leu-tRNA(Leu) + 16 Trp-tRNA(Trp) + 42 Met-tRNA(Met) + 56 Cys-tRNA(Cys) + 56 His-tRNA(His) + 68 Tyr-tRNA(Tyr) + 57 Ala-tRNA(Ala) + 99 Asn-tRNA(Asn) + 68 Gln-tRNA(Gln) + 62 Gly-tRNA(Gly) + 107 Lys-tRNA(Lys) + 118 Phe-tRNA(Phe) + 58 Pro-tRNA(Pro) + 172 Ser-tRNA(Ser) + 92 Thr-tRNA(Thr) + 87 Asp-tRNA(Asp) + 75 s_0428 + 99 s_0748 → 6854 H+ + 3427 ADP + 6854 phosphate + 3427 GDP + 85 tRNA(Val), cytoplasmic + 134 tRNA(Ile), cytoplasmic + 162 tRNA(Leu), cytoplasmic + 16 tRNA(Trp), cytoplasmic + 42 tRNA(Met), cytoplasmic + 56 tRNA(Cys), cytoplasmic + 56 tRNA(His), cytoplasmic + 68 tRNA(Tyr), cytoplasmic + 57 tRNA(Ala), cytoplasmic + 99 tRNA(Asn), cytoplasmic + 68 tRNA(Gln), cytoplasmic + 62 tRNA(Gly), cytoplasmic + 107 tRNA(Lys), cytoplasmic + 118 tRNA(Phe), cytoplasmic + 58 tRNA(Pro), cytoplasmic + 172 tRNA(Ser), cytoplasmic + 92 tRNA(Thr), cytoplasmic + 87 tRNA(Asp), cytoplasmic + 75 s_1583 + 99 s_1591 + KLMA 30210 peptide in the cytoplasm. r_KLMA_30210_peptide_translation, no gene assigned.
- 419 ATP + 838 H2O + 419 GTP + 14 Val-tRNA(Val) + 13 Ile-tRNA(Ile) + 21 Leu-tRNA(Leu) + 3 Trp-tRNA(Trp) + 6 Met-tRNA(Met) + 5 Cys-tRNA(Cys) + His-tRNA(His) + 6 Tyr-tRNA(Tyr) + 9 Ala-tRNA(Ala) + 14 Asn-tRNA(Asn) + 6 Gln-tRNA(Gln) + 10 Gly-tRNA(Gly) + 14 Lys-tRNA(Lys) + 11 Phe-tRNA(Phe) + 7 Pro-tRNA(Pro) + 22 Ser-tRNA(Ser) + 16 Thr-tRNA(Thr) + 12 Asp-tRNA(Asp) + 7 s_0428 + 12 s_0748 → 838 H+ + 419 ADP + 838 phosphate + 419 GDP + 14 tRNA(Val), cytoplasmic + 13 tRNA(Ile), cytoplasmic + 21 tRNA(Leu), cytoplasmic + 3 tRNA(Trp), cytoplasmic + 6 tRNA(Met), cytoplasmic + 5 tRNA(Cys), cytoplasmic + tRNA(His), cytoplasmic + 6 tRNA(Tyr), cytoplasmic + 9 tRNA(Ala), cytoplasmic + 14 tRNA(Asn), cytoplasmic + 6 tRNA(Gln), cytoplasmic + 10 tRNA(Gly), cytoplasmic + 14 tRNA(Lys), cytoplasmic + 11 tRNA(Phe), cytoplasmic + 7 tRNA(Pro), cytoplasmic + 22 tRNA(Ser), cytoplasmic + 16 tRNA(Thr), cytoplasmic + 12 tRNA(Asp), cytoplasmic + 7 s_1583 + 12 s_1591 + KLMA 30248 peptide in the cytoplasm. r_KLMA_30248_peptide_translation, no gene assigned.
- 1337 ATP + 2674 H2O + 1337 GTP + 30 Val-tRNA(Val) + 40 Ile-tRNA(Ile) + 65 Leu-tRNA(Leu) + 7 Trp-tRNA(Trp) + 8 Met-tRNA(Met) + 3 Cys-tRNA(Cys) + 14 His-tRNA(His) + 12 Tyr-tRNA(Tyr) + 32 Ala-tRNA(Ala) + 48 Asn-tRNA(Asn) + 35 Gln-tRNA(Gln) + 29 Gly-tRNA(Gly) + 44 Lys-tRNA(Lys) + 23 Phe-tRNA(Phe) + 26 Pro-tRNA(Pro) + 68 Ser-tRNA(Ser) + 33 Thr-tRNA(Thr) + 47 Asp-tRNA(Asp) + 36 s_0428 + 68 s_0748 → 2674 H+ + 1337 ADP + 2674 phosphate + 1337 GDP + 30 tRNA(Val), cytoplasmic + 40 tRNA(Ile), cytoplasmic + 65 tRNA(Leu), cytoplasmic + 7 tRNA(Trp), cytoplasmic + 8 tRNA(Met), cytoplasmic + 3 tRNA(Cys), cytoplasmic + 14 tRNA(His), cytoplasmic + 12 tRNA(Tyr), cytoplasmic + 32 tRNA(Ala), cytoplasmic + 48 tRNA(Asn), cytoplasmic + 35 tRNA(Gln), cytoplasmic + 29 tRNA(Gly), cytoplasmic + 44 tRNA(Lys), cytoplasmic + 23 tRNA(Phe), cytoplasmic + 26 tRNA(Pro), cytoplasmic + 68 tRNA(Ser), cytoplasmic + 33 tRNA(Thr), cytoplasmic + 47 tRNA(Asp), cytoplasmic + 36 s_1583 + 68 s_1591 + KLMA 30270 peptide in the cytoplasm. r_KLMA_30270_peptide_translation, no gene assigned.
- 1287 ATP + 2574 H2O + 1287 GTP + 30 Val-tRNA(Val) + 33 Ile-tRNA(Ile) + 56 Leu-tRNA(Leu) + 4 Trp-tRNA(Trp) + 14 Met-tRNA(Met) + 3 Cys-tRNA(Cys) + 15 His-tRNA(His) + 16 Tyr-tRNA(Tyr) + 28 Ala-tRNA(Ala) + 33 Asn-tRNA(Asn) + 25 Gln-tRNA(Gln) + 21 Gly-tRNA(Gly) + 66 Lys-tRNA(Lys) + 24 Phe-tRNA(Phe) + 47 Pro-tRNA(Pro) + 80 Ser-tRNA(Ser) + 38 Thr-tRNA(Thr) + 39 Asp-tRNA(Asp) + 18 s_0428 + 53 s_0748 → 2574 H+ + 1287 ADP + 2574 phosphate + 1287 GDP + 30 tRNA(Val), cytoplasmic + 33 tRNA(Ile), cytoplasmic + 56 tRNA(Leu), cytoplasmic + 4 tRNA(Trp), cytoplasmic + 14 tRNA(Met), cytoplasmic + 3 tRNA(Cys), cytoplasmic + 15 tRNA(His), cytoplasmic + 16 tRNA(Tyr), cytoplasmic + 28 tRNA(Ala), cytoplasmic + 33 tRNA(Asn), cytoplasmic + 25 tRNA(Gln), cytoplasmic + 21 tRNA(Gly), cytoplasmic + 66 tRNA(Lys), cytoplasmic + 24 tRNA(Phe), cytoplasmic + 47 tRNA(Pro), cytoplasmic + 80 tRNA(Ser), cytoplasmic + 38 tRNA(Thr), cytoplasmic + 39 tRNA(Asp), cytoplasmic + 18 s_1583 + 53 s_1591 + KLMA 30340 peptide in the cytoplasm. r_KLMA_30340_peptide_translation, no gene assigned.
- 1221 ATP + 2442 H2O + 1221 GTP + 45 Val-tRNA(Val) + 26 Ile-tRNA(Ile) + 60 Leu-tRNA(Leu) + 5 Trp-tRNA(Trp) + 13 Met-tRNA(Met) + 4 Cys-tRNA(Cys) + 9 His-tRNA(His) + 14 Tyr-tRNA(Tyr) + 34 Ala-tRNA(Ala) + 46 Asn-tRNA(Asn) + 32 Gln-tRNA(Gln) + 36 Gly-tRNA(Gly) + 59 Lys-tRNA(Lys) + 29 Phe-tRNA(Phe) + 14 Pro-tRNA(Pro) + 67 Ser-tRNA(Ser) + 31 Thr-tRNA(Thr) + 37 Asp-tRNA(Asp) + 14 s_0428 + 35 s_0748 → 2442 H+ + 1221 ADP + 2442 phosphate + 1221 GDP + 45 tRNA(Val), cytoplasmic + 26 tRNA(Ile), cytoplasmic + 60 tRNA(Leu), cytoplasmic + 5 tRNA(Trp), cytoplasmic + 13 tRNA(Met), cytoplasmic + 4 tRNA(Cys), cytoplasmic + 9 tRNA(His), cytoplasmic + 14 tRNA(Tyr), cytoplasmic + 34 tRNA(Ala), cytoplasmic + 46 tRNA(Asn), cytoplasmic + 32 tRNA(Gln), cytoplasmic + 36 tRNA(Gly), cytoplasmic + 59 tRNA(Lys), cytoplasmic + 29 tRNA(Phe), cytoplasmic + 14 tRNA(Pro), cytoplasmic + 67 tRNA(Ser), cytoplasmic + 31 tRNA(Thr), cytoplasmic + 37 tRNA(Asp), cytoplasmic + 14 s_1583 + 35 s_1591 + KLMA 30417 peptide in the cytoplasm. r_KLMA_30417_peptide_translation, no gene assigned.
- 1329 ATP + 2658 H2O + 1329 GTP + 41 Val-tRNA(Val) + 45 Ile-tRNA(Ile) + 58 Leu-tRNA(Leu) + 10 Trp-tRNA(Trp) + 18 Met-tRNA(Met) + 16 Cys-tRNA(Cys) + 11 His-tRNA(His) + 29 Tyr-tRNA(Tyr) + 34 Ala-tRNA(Ala) + 36 Asn-tRNA(Asn) + 14 Gln-tRNA(Gln) + 35 Gly-tRNA(Gly) + 50 Lys-tRNA(Lys) + 34 Phe-tRNA(Phe) + 31 Pro-tRNA(Pro) + 63 Ser-tRNA(Ser) + 37 Thr-tRNA(Thr) + 43 Asp-tRNA(Asp) + 27 s_0428 + 32 s_0748 → 2658 H+ + 1329 ADP + 2658 phosphate + 1329 GDP + 41 tRNA(Val), cytoplasmic + 45 tRNA(Ile), cytoplasmic + 58 tRNA(Leu), cytoplasmic + 10 tRNA(Trp), cytoplasmic + 18 tRNA(Met), cytoplasmic + 16 tRNA(Cys), cytoplasmic + 11 tRNA(His), cytoplasmic + 29 tRNA(Tyr), cytoplasmic + 34 tRNA(Ala), cytoplasmic + 36 tRNA(Asn), cytoplasmic + 14 tRNA(Gln), cytoplasmic + 35 tRNA(Gly), cytoplasmic + 50 tRNA(Lys), cytoplasmic + 34 tRNA(Phe), cytoplasmic + 31 tRNA(Pro), cytoplasmic + 63 tRNA(Ser), cytoplasmic + 37 tRNA(Thr), cytoplasmic + 43 tRNA(Asp), cytoplasmic + 27 s_1583 + 32 s_1591 + KLMA 30428 peptide in the cytoplasm. r_KLMA_30428_peptide_translation, no gene assigned.
- 677 ATP + 1354 H2O + 677 GTP + 17 Val-tRNA(Val) + 23 Ile-tRNA(Ile) + 29 Leu-tRNA(Leu) + Trp-tRNA(Trp) + 9 Met-tRNA(Met) + Cys-tRNA(Cys) + 4 His-tRNA(His) + 11 Tyr-tRNA(Tyr) + 28 Ala-tRNA(Ala) + 19 Asn-tRNA(Asn) + 18 Gln-tRNA(Gln) + 21 Gly-tRNA(Gly) + 23 Lys-tRNA(Lys) + 18 Phe-tRNA(Phe) + 16 Pro-tRNA(Pro) + 37 Ser-tRNA(Ser) + 25 Thr-tRNA(Thr) + 9 Asp-tRNA(Asp) + 9 s_0428 + 20 s_0748 → 1354 H+ + 677 ADP + 1354 phosphate + 677 GDP + 17 tRNA(Val), cytoplasmic + 23 tRNA(Ile), cytoplasmic + 29 tRNA(Leu), cytoplasmic + tRNA(Trp), cytoplasmic + 9 tRNA(Met), cytoplasmic + tRNA(Cys), cytoplasmic + 4 tRNA(His), cytoplasmic + 11 tRNA(Tyr), cytoplasmic + 28 tRNA(Ala), cytoplasmic + 19 tRNA(Asn), cytoplasmic + 18 tRNA(Gln), cytoplasmic + 21 tRNA(Gly), cytoplasmic + 23 tRNA(Lys), cytoplasmic + 18 tRNA(Phe), cytoplasmic + 16 tRNA(Pro), cytoplasmic + 37 tRNA(Ser), cytoplasmic + 25 tRNA(Thr), cytoplasmic + 9 tRNA(Asp), cytoplasmic + 9 s_1583 + 20 s_1591 + KLMA 30483 peptide in the cytoplasm. r_KLMA_30483_peptide_translation, no gene assigned.
- 589 ATP + 1178 H2O + 589 GTP + 15 Val-tRNA(Val) + 10 Ile-tRNA(Ile) + 41 Leu-tRNA(Leu) + Trp-tRNA(Trp) + 3 Met-tRNA(Met) + Cys-tRNA(Cys) + 3 His-tRNA(His) + 13 Tyr-tRNA(Tyr) + 32 Ala-tRNA(Ala) + 17 Asn-tRNA(Asn) + 20 Gln-tRNA(Gln) + 8 Gly-tRNA(Gly) + 16 Lys-tRNA(Lys) + 16 Phe-tRNA(Phe) + 8 Pro-tRNA(Pro) + 24 Ser-tRNA(Ser) + 24 Thr-tRNA(Thr) + 20 Asp-tRNA(Asp) + 3 s_0428 + 19 s_0748 → 1178 H+ + 589 ADP + 1178 phosphate + 589 GDP + 15 tRNA(Val), cytoplasmic + 10 tRNA(Ile), cytoplasmic + 41 tRNA(Leu), cytoplasmic + tRNA(Trp), cytoplasmic + 3 tRNA(Met), cytoplasmic + tRNA(Cys), cytoplasmic + 3 tRNA(His), cytoplasmic + 13 tRNA(Tyr), cytoplasmic + 32 tRNA(Ala), cytoplasmic + 17 tRNA(Asn), cytoplasmic + 20 tRNA(Gln), cytoplasmic + 8 tRNA(Gly), cytoplasmic + 16 tRNA(Lys), cytoplasmic + 16 tRNA(Phe), cytoplasmic + 8 tRNA(Pro), cytoplasmic + 24 tRNA(Ser), cytoplasmic + 24 tRNA(Thr), cytoplasmic + 20 tRNA(Asp), cytoplasmic + 3 s_1583 + 19 s_1591 + KLMA 30484 peptide in the cytoplasm. r_KLMA_30484_peptide_translation, no gene assigned.
- 2017 ATP + 4034 H2O + 2017 GTP + 89 Val-tRNA(Val) + 68 Ile-tRNA(Ile) + 61 Leu-tRNA(Leu) + Trp-tRNA(Trp) + 13 Met-tRNA(Met) + 3 Cys-tRNA(Cys) + 17 His-tRNA(His) + 17 Tyr-tRNA(Tyr) + 67 Ala-tRNA(Ala) + 49 Asn-tRNA(Asn) + 22 Gln-tRNA(Gln) + 31 Gly-tRNA(Gly) + 64 Lys-tRNA(Lys) + 21 Phe-tRNA(Phe) + 29 Pro-tRNA(Pro) + 153 Ser-tRNA(Ser) + 122 Thr-tRNA(Thr) + 59 Asp-tRNA(Asp) + 15 s_0428 + 107 s_0748 → 4034 H+ + 2017 ADP + 4034 phosphate + 2017 GDP + 89 tRNA(Val), cytoplasmic + 68 tRNA(Ile), cytoplasmic + 61 tRNA(Leu), cytoplasmic + tRNA(Trp), cytoplasmic + 13 tRNA(Met), cytoplasmic + 3 tRNA(Cys), cytoplasmic + 17 tRNA(His), cytoplasmic + 17 tRNA(Tyr), cytoplasmic + 67 tRNA(Ala), cytoplasmic + 49 tRNA(Asn), cytoplasmic + 22 tRNA(Gln), cytoplasmic + 31 tRNA(Gly), cytoplasmic + 64 tRNA(Lys), cytoplasmic + 21 tRNA(Phe), cytoplasmic + 29 tRNA(Pro), cytoplasmic + 153 tRNA(Ser), cytoplasmic + 122 tRNA(Thr), cytoplasmic + 59 tRNA(Asp), cytoplasmic + 15 s_1583 + 107 s_1591 + KLMA 30502 peptide in the cytoplasm. r_KLMA_30502_peptide_translation, no gene assigned.
- 665 ATP + 1330 H2O + 665 GTP + 20 Val-tRNA(Val) + 18 Ile-tRNA(Ile) + 32 Leu-tRNA(Leu) + 14 Trp-tRNA(Trp) + 9 Met-tRNA(Met) + 4 Cys-tRNA(Cys) + 7 His-tRNA(His) + 18 Tyr-tRNA(Tyr) + 17 Ala-tRNA(Ala) + 14 Asn-tRNA(Asn) + 11 Gln-tRNA(Gln) + 18 Gly-tRNA(Gly) + 18 Lys-tRNA(Lys) + 21 Phe-tRNA(Phe) + 12 Pro-tRNA(Pro) + 21 Ser-tRNA(Ser) + 9 Thr-tRNA(Thr) + 22 Asp-tRNA(Asp) + 19 s_0428 + 28 s_0748 → 1330 H+ + 665 ADP + 1330 phosphate + 665 GDP + 20 tRNA(Val), cytoplasmic + 18 tRNA(Ile), cytoplasmic + 32 tRNA(Leu), cytoplasmic + 14 tRNA(Trp), cytoplasmic + 9 tRNA(Met), cytoplasmic + 4 tRNA(Cys), cytoplasmic + 7 tRNA(His), cytoplasmic + 18 tRNA(Tyr), cytoplasmic + 17 tRNA(Ala), cytoplasmic + 14 tRNA(Asn), cytoplasmic + 11 tRNA(Gln), cytoplasmic + 18 tRNA(Gly), cytoplasmic + 18 tRNA(Lys), cytoplasmic + 21 tRNA(Phe), cytoplasmic + 12 tRNA(Pro), cytoplasmic + 21 tRNA(Ser), cytoplasmic + 9 tRNA(Thr), cytoplasmic + 22 tRNA(Asp), cytoplasmic + 19 s_1583 + 28 s_1591 + KLMA 30512 peptide in the cytoplasm. r_KLMA_30512_peptide_translation, no gene assigned.
- 1947 ATP + 3894 H2O + 1947 GTP + 76 Val-tRNA(Val) + 77 Ile-tRNA(Ile) + 116 Leu-tRNA(Leu) + 5 Trp-tRNA(Trp) + 17 Met-tRNA(Met) + 8 Cys-tRNA(Cys) + 18 His-tRNA(His) + 28 Tyr-tRNA(Tyr) + 63 Ala-tRNA(Ala) + 50 Asn-tRNA(Asn) + 28 Gln-tRNA(Gln) + 36 Gly-tRNA(Gly) + 74 Lys-tRNA(Lys) + 26 Phe-tRNA(Phe) + 30 Pro-tRNA(Pro) + 79 Ser-tRNA(Ser) + 60 Thr-tRNA(Thr) + 63 Asp-tRNA(Asp) + 42 s_0428 + 77 s_0748 → 3894 H+ + 1947 ADP + 3894 phosphate + 1947 GDP + 76 tRNA(Val), cytoplasmic + 77 tRNA(Ile), cytoplasmic + 116 tRNA(Leu), cytoplasmic + 5 tRNA(Trp), cytoplasmic + 17 tRNA(Met), cytoplasmic + 8 tRNA(Cys), cytoplasmic + 18 tRNA(His), cytoplasmic + 28 tRNA(Tyr), cytoplasmic + 63 tRNA(Ala), cytoplasmic + 50 tRNA(Asn), cytoplasmic + 28 tRNA(Gln), cytoplasmic + 36 tRNA(Gly), cytoplasmic + 74 tRNA(Lys), cytoplasmic + 26 tRNA(Phe), cytoplasmic + 30 tRNA(Pro), cytoplasmic + 79 tRNA(Ser), cytoplasmic + 60 tRNA(Thr), cytoplasmic + 63 tRNA(Asp), cytoplasmic + 42 s_1583 + 77 s_1591 + KLMA 30519 peptide in the cytoplasm. r_KLMA_30519_peptide_translation, no gene assigned.
- 1091 ATP + 2182 H2O + 1091 GTP + 45 Val-tRNA(Val) + 35 Ile-tRNA(Ile) + 51 Leu-tRNA(Leu) + Trp-tRNA(Trp) + 4 Met-tRNA(Met) + 3 Cys-tRNA(Cys) + 11 His-tRNA(His) + 10 Tyr-tRNA(Tyr) + 57 Ala-tRNA(Ala) + 30 Asn-tRNA(Asn) + 11 Gln-tRNA(Gln) + 29 Gly-tRNA(Gly) + 47 Lys-tRNA(Lys) + 22 Phe-tRNA(Phe) + 22 Pro-tRNA(Pro) + 37 Ser-tRNA(Ser) + 28 Thr-tRNA(Thr) + 48 Asp-tRNA(Asp) + 13 s_0428 + 41 s_0748 → 2182 H+ + 1091 ADP + 2182 phosphate + 1091 GDP + 45 tRNA(Val), cytoplasmic + 35 tRNA(Ile), cytoplasmic + 51 tRNA(Leu), cytoplasmic + tRNA(Trp), cytoplasmic + 4 tRNA(Met), cytoplasmic + 3 tRNA(Cys), cytoplasmic + 11 tRNA(His), cytoplasmic + 10 tRNA(Tyr), cytoplasmic + 57 tRNA(Ala), cytoplasmic + 30 tRNA(Asn), cytoplasmic + 11 tRNA(Gln), cytoplasmic + 29 tRNA(Gly), cytoplasmic + 47 tRNA(Lys), cytoplasmic + 22 tRNA(Phe), cytoplasmic + 22 tRNA(Pro), cytoplasmic + 37 tRNA(Ser), cytoplasmic + 28 tRNA(Thr), cytoplasmic + 48 tRNA(Asp), cytoplasmic + 13 s_1583 + 41 s_1591 + KLMA 30546 peptide in the cytoplasm. r_KLMA_30546_peptide_translation, no gene assigned.
- 1723 ATP + 3446 H2O + 1723 GTP + 35 Val-tRNA(Val) + 76 Ile-tRNA(Ile) + 106 Leu-tRNA(Leu) + 6 Trp-tRNA(Trp) + 20 Met-tRNA(Met) + 5 Cys-tRNA(Cys) + 14 His-tRNA(His) + 28 Tyr-tRNA(Tyr) + 26 Ala-tRNA(Ala) + 51 Asn-tRNA(Asn) + 41 Gln-tRNA(Gln) + 15 Gly-tRNA(Gly) + 70 Lys-tRNA(Lys) + 55 Phe-tRNA(Phe) + 24 Pro-tRNA(Pro) + 84 Ser-tRNA(Ser) + 46 Thr-tRNA(Thr) + 67 Asp-tRNA(Asp) + 25 s_0428 + 67 s_0748 → 3446 H+ + 1723 ADP + 3446 phosphate + 1723 GDP + 35 tRNA(Val), cytoplasmic + 76 tRNA(Ile), cytoplasmic + 106 tRNA(Leu), cytoplasmic + 6 tRNA(Trp), cytoplasmic + 20 tRNA(Met), cytoplasmic + 5 tRNA(Cys), cytoplasmic + 14 tRNA(His), cytoplasmic + 28 tRNA(Tyr), cytoplasmic + 26 tRNA(Ala), cytoplasmic + 51 tRNA(Asn), cytoplasmic + 41 tRNA(Gln), cytoplasmic + 15 tRNA(Gly), cytoplasmic + 70 tRNA(Lys), cytoplasmic + 55 tRNA(Phe), cytoplasmic + 24 tRNA(Pro), cytoplasmic + 84 tRNA(Ser), cytoplasmic + 46 tRNA(Thr), cytoplasmic + 67 tRNA(Asp), cytoplasmic + 25 s_1583 + 67 s_1591 + KLMA 30694 peptide in the cytoplasm. r_KLMA_30694_peptide_translation, no gene assigned.
- 1163 ATP + 2326 H2O + 1163 GTP + 42 Val-tRNA(Val) + 44 Ile-tRNA(Ile) + 77 Leu-tRNA(Leu) + 15 Trp-tRNA(Trp) + 11 Met-tRNA(Met) + 6 Cys-tRNA(Cys) + 10 His-tRNA(His) + 26 Tyr-tRNA(Tyr) + 45 Ala-tRNA(Ala) + 29 Asn-tRNA(Asn) + 17 Gln-tRNA(Gln) + 36 Gly-tRNA(Gly) + 24 Lys-tRNA(Lys) + 32 Phe-tRNA(Phe) + 23 Pro-tRNA(Pro) + 41 Ser-tRNA(Ser) + 33 Thr-tRNA(Thr) + 23 Asp-tRNA(Asp) + 23 s_0428 + 24 s_0748 → 2326 H+ + 1163 ADP + 2326 phosphate + 1163 GDP + 42 tRNA(Val), cytoplasmic + 44 tRNA(Ile), cytoplasmic + 77 tRNA(Leu), cytoplasmic + 15 tRNA(Trp), cytoplasmic + 11 tRNA(Met), cytoplasmic + 6 tRNA(Cys), cytoplasmic + 10 tRNA(His), cytoplasmic + 26 tRNA(Tyr), cytoplasmic + 45 tRNA(Ala), cytoplasmic + 29 tRNA(Asn), cytoplasmic + 17 tRNA(Gln), cytoplasmic + 36 tRNA(Gly), cytoplasmic + 24 tRNA(Lys), cytoplasmic + 32 tRNA(Phe), cytoplasmic + 23 tRNA(Pro), cytoplasmic + 41 tRNA(Ser), cytoplasmic + 33 tRNA(Thr), cytoplasmic + 23 tRNA(Asp), cytoplasmic + 23 s_1583 + 24 s_1591 + KLMA 40137 peptide in the cytoplasm. r_KLMA_40137_peptide_translation, no gene assigned.
- 607 ATP + 1214 H2O + 607 GTP + 13 Val-tRNA(Val) + 15 Ile-tRNA(Ile) + 39 Leu-tRNA(Leu) + 3 Trp-tRNA(Trp) + 7 Met-tRNA(Met) + 2 Cys-tRNA(Cys) + 6 His-tRNA(His) + 19 Tyr-tRNA(Tyr) + 20 Ala-tRNA(Ala) + 13 Asn-tRNA(Asn) + 12 Gln-tRNA(Gln) + 21 Gly-tRNA(Gly) + 20 Lys-tRNA(Lys) + 18 Phe-tRNA(Phe) + 5 Pro-tRNA(Pro) + 24 Ser-tRNA(Ser) + 12 Thr-tRNA(Thr) + 19 Asp-tRNA(Asp) + 13 s_0428 + 22 s_0748 → 1214 H+ + 607 ADP + 1214 phosphate + 607 GDP + 13 tRNA(Val), cytoplasmic + 15 tRNA(Ile), cytoplasmic + 39 tRNA(Leu), cytoplasmic + 3 tRNA(Trp), cytoplasmic + 7 tRNA(Met), cytoplasmic + 2 tRNA(Cys), cytoplasmic + 6 tRNA(His), cytoplasmic + 19 tRNA(Tyr), cytoplasmic + 20 tRNA(Ala), cytoplasmic + 13 tRNA(Asn), cytoplasmic + 12 tRNA(Gln), cytoplasmic + 21 tRNA(Gly), cytoplasmic + 20 tRNA(Lys), cytoplasmic + 18 tRNA(Phe), cytoplasmic + 5 tRNA(Pro), cytoplasmic + 24 tRNA(Ser), cytoplasmic + 12 tRNA(Thr), cytoplasmic + 19 tRNA(Asp), cytoplasmic + 13 s_1583 + 22 s_1591 + KLMA 40185 peptide in the cytoplasm. r_KLMA_40185_peptide_translation, no gene assigned.
- 315 ATP + 630 H2O + 315 GTP + 9 Val-tRNA(Val) + 16 Ile-tRNA(Ile) + 15 Leu-tRNA(Leu) + Trp-tRNA(Trp) + 8 Met-tRNA(Met) + 3 Cys-tRNA(Cys) + 3 His-tRNA(His) + 7 Tyr-tRNA(Tyr) + 7 Ala-tRNA(Ala) + 5 Asn-tRNA(Asn) + 6 Gln-tRNA(Gln) + 4 Gly-tRNA(Gly) + 11 Lys-tRNA(Lys) + 6 Phe-tRNA(Phe) + Pro-tRNA(Pro) + 14 Ser-tRNA(Ser) + 9 Thr-tRNA(Thr) + 12 Asp-tRNA(Asp) + 8 s_0428 + 12 s_0748 → 630 H+ + 315 ADP + 630 phosphate + 315 GDP + 9 tRNA(Val), cytoplasmic + 16 tRNA(Ile), cytoplasmic + 15 tRNA(Leu), cytoplasmic + tRNA(Trp), cytoplasmic + 8 tRNA(Met), cytoplasmic + 3 tRNA(Cys), cytoplasmic + 3 tRNA(His), cytoplasmic + 7 tRNA(Tyr), cytoplasmic + 7 tRNA(Ala), cytoplasmic + 5 tRNA(Asn), cytoplasmic + 6 tRNA(Gln), cytoplasmic + 4 tRNA(Gly), cytoplasmic + 11 tRNA(Lys), cytoplasmic + 6 tRNA(Phe), cytoplasmic + tRNA(Pro), cytoplasmic + 14 tRNA(Ser), cytoplasmic + 9 tRNA(Thr), cytoplasmic + 12 tRNA(Asp), cytoplasmic + 8 s_1583 + 12 s_1591 + KLMA 40289 peptide in the cytoplasm. r_KLMA_40289_peptide_translation, no gene assigned.
- 381 ATP + 762 H2O + 381 GTP + 12 Val-tRNA(Val) + 14 Ile-tRNA(Ile) + 26 Leu-tRNA(Leu) + Trp-tRNA(Trp) + 4 Met-tRNA(Met) + 5 His-tRNA(His) + 6 Tyr-tRNA(Tyr) + 12 Ala-tRNA(Ala) + 9 Asn-tRNA(Asn) + 6 Gln-tRNA(Gln) + 12 Gly-tRNA(Gly) + 14 Lys-tRNA(Lys) + 7 Phe-tRNA(Phe) + 7 Pro-tRNA(Pro) + 13 Ser-tRNA(Ser) + 7 Thr-tRNA(Thr) + 15 Asp-tRNA(Asp) + 5 s_0428 + 15 s_0748 → 762 H+ + 381 ADP + 762 phosphate + 381 GDP + 12 tRNA(Val), cytoplasmic + 14 tRNA(Ile), cytoplasmic + 26 tRNA(Leu), cytoplasmic + tRNA(Trp), cytoplasmic + 4 tRNA(Met), cytoplasmic + 5 tRNA(His), cytoplasmic + 6 tRNA(Tyr), cytoplasmic + 12 tRNA(Ala), cytoplasmic + 9 tRNA(Asn), cytoplasmic + 6 tRNA(Gln), cytoplasmic + 12 tRNA(Gly), cytoplasmic + 14 tRNA(Lys), cytoplasmic + 7 tRNA(Phe), cytoplasmic + 7 tRNA(Pro), cytoplasmic + 13 tRNA(Ser), cytoplasmic + 7 tRNA(Thr), cytoplasmic + 15 tRNA(Asp), cytoplasmic + 5 s_1583 + 15 s_1591 + KLMA 40330 peptide in the cytoplasm. r_KLMA_40330_peptide_translation, no gene assigned.
- 333 ATP + 666 H2O + 333 GTP + 7 Val-tRNA(Val) + 11 Ile-tRNA(Ile) + 20 Leu-tRNA(Leu) + 3 Trp-tRNA(Trp) + 5 Met-tRNA(Met) + 5 Cys-tRNA(Cys) + 3 His-tRNA(His) + 4 Tyr-tRNA(Tyr) + 5 Ala-tRNA(Ala) + 10 Asn-tRNA(Asn) + 6 Gln-tRNA(Gln) + 8 Gly-tRNA(Gly) + 10 Lys-tRNA(Lys) + 6 Phe-tRNA(Phe) + 16 Pro-tRNA(Pro) + 16 Ser-tRNA(Ser) + 3 Thr-tRNA(Thr) + 10 Asp-tRNA(Asp) + 6 s_0428 + 12 s_0748 → 666 H+ + 333 ADP + 666 phosphate + 333 GDP + 7 tRNA(Val), cytoplasmic + 11 tRNA(Ile), cytoplasmic + 20 tRNA(Leu), cytoplasmic + 3 tRNA(Trp), cytoplasmic + 5 tRNA(Met), cytoplasmic + 5 tRNA(Cys), cytoplasmic + 3 tRNA(His), cytoplasmic + 4 tRNA(Tyr), cytoplasmic + 5 tRNA(Ala), cytoplasmic + 10 tRNA(Asn), cytoplasmic + 6 tRNA(Gln), cytoplasmic + 8 tRNA(Gly), cytoplasmic + 10 tRNA(Lys), cytoplasmic + 6 tRNA(Phe), cytoplasmic + 16 tRNA(Pro), cytoplasmic + 16 tRNA(Ser), cytoplasmic + 3 tRNA(Thr), cytoplasmic + 10 tRNA(Asp), cytoplasmic + 6 s_1583 + 12 s_1591 + KLMA 40380 peptide in the cytoplasm. r_KLMA_40380_peptide_translation, no gene assigned.
- 293 ATP + 586 H2O + 293 GTP + 7 Val-tRNA(Val) + 14 Ile-tRNA(Ile) + 15 Leu-tRNA(Leu) + 2 Trp-tRNA(Trp) + 6 Met-tRNA(Met) + 3 Cys-tRNA(Cys) + 8 His-tRNA(His) + 7 Tyr-tRNA(Tyr) + 6 Ala-tRNA(Ala) + 7 Asn-tRNA(Asn) + 3 Gln-tRNA(Gln) + 5 Gly-tRNA(Gly) + 12 Lys-tRNA(Lys) + 6 Phe-tRNA(Phe) + 3 Pro-tRNA(Pro) + 11 Ser-tRNA(Ser) + 11 Thr-tRNA(Thr) + 7 Asp-tRNA(Asp) + 6 s_0428 + 7 s_0748 → 586 H+ + 293 ADP + 586 phosphate + 293 GDP + 7 tRNA(Val), cytoplasmic + 14 tRNA(Ile), cytoplasmic + 15 tRNA(Leu), cytoplasmic + 2 tRNA(Trp), cytoplasmic + 6 tRNA(Met), cytoplasmic + 3 tRNA(Cys), cytoplasmic + 8 tRNA(His), cytoplasmic + 7 tRNA(Tyr), cytoplasmic + 6 tRNA(Ala), cytoplasmic + 7 tRNA(Asn), cytoplasmic + 3 tRNA(Gln), cytoplasmic + 5 tRNA(Gly), cytoplasmic + 12 tRNA(Lys), cytoplasmic + 6 tRNA(Phe), cytoplasmic + 3 tRNA(Pro), cytoplasmic + 11 tRNA(Ser), cytoplasmic + 11 tRNA(Thr), cytoplasmic + 7 tRNA(Asp), cytoplasmic + 6 s_1583 + 7 s_1591 + KLMA 40448 peptide in the cytoplasm. r_KLMA_40448_peptide_translation, no gene assigned.
- 1563 ATP + 3126 H2O + 1563 GTP + 41 Val-tRNA(Val) + 37 Ile-tRNA(Ile) + 91 Leu-tRNA(Leu) + 16 Trp-tRNA(Trp) + 21 Met-tRNA(Met) + 10 Cys-tRNA(Cys) + 16 His-tRNA(His) + 39 Tyr-tRNA(Tyr) + 35 Ala-tRNA(Ala) + 42 Asn-tRNA(Asn) + 19 Gln-tRNA(Gln) + 43 Gly-tRNA(Gly) + 49 Lys-tRNA(Lys) + 45 Phe-tRNA(Phe) + 36 Pro-tRNA(Pro) + 59 Ser-tRNA(Ser) + 57 Thr-tRNA(Thr) + 48 Asp-tRNA(Asp) + 38 s_0428 + 39 s_0748 → 3126 H+ + 1563 ADP + 3126 phosphate + 1563 GDP + 41 tRNA(Val), cytoplasmic + 37 tRNA(Ile), cytoplasmic + 91 tRNA(Leu), cytoplasmic + 16 tRNA(Trp), cytoplasmic + 21 tRNA(Met), cytoplasmic + 10 tRNA(Cys), cytoplasmic + 16 tRNA(His), cytoplasmic + 39 tRNA(Tyr), cytoplasmic + 35 tRNA(Ala), cytoplasmic + 42 tRNA(Asn), cytoplasmic + 19 tRNA(Gln), cytoplasmic + 43 tRNA(Gly), cytoplasmic + 49 tRNA(Lys), cytoplasmic + 45 tRNA(Phe), cytoplasmic + 36 tRNA(Pro), cytoplasmic + 59 tRNA(Ser), cytoplasmic + 57 tRNA(Thr), cytoplasmic + 48 tRNA(Asp), cytoplasmic + 38 s_1583 + 39 s_1591 + KLMA 40481 peptide in the cytoplasm. r_KLMA_40481_peptide_translation, no gene assigned.
- 1277 ATP + 2554 H2O + 1277 GTP + 30 Val-tRNA(Val) + 43 Ile-tRNA(Ile) + 70 Leu-tRNA(Leu) + 4 Trp-tRNA(Trp) + 7 Met-tRNA(Met) + 5 Cys-tRNA(Cys) + 12 His-tRNA(His) + 27 Tyr-tRNA(Tyr) + 40 Ala-tRNA(Ala) + 36 Asn-tRNA(Asn) + 20 Gln-tRNA(Gln) + 17 Gly-tRNA(Gly) + 84 Lys-tRNA(Lys) + 23 Phe-tRNA(Phe) + 20 Pro-tRNA(Pro) + 57 Ser-tRNA(Ser) + 28 Thr-tRNA(Thr) + 45 Asp-tRNA(Asp) + 22 s_0428 + 48 s_0748 → 2554 H+ + 1277 ADP + 2554 phosphate + 1277 GDP + 30 tRNA(Val), cytoplasmic + 43 tRNA(Ile), cytoplasmic + 70 tRNA(Leu), cytoplasmic + 4 tRNA(Trp), cytoplasmic + 7 tRNA(Met), cytoplasmic + 5 tRNA(Cys), cytoplasmic + 12 tRNA(His), cytoplasmic + 27 tRNA(Tyr), cytoplasmic + 40 tRNA(Ala), cytoplasmic + 36 tRNA(Asn), cytoplasmic + 20 tRNA(Gln), cytoplasmic + 17 tRNA(Gly), cytoplasmic + 84 tRNA(Lys), cytoplasmic + 23 tRNA(Phe), cytoplasmic + 20 tRNA(Pro), cytoplasmic + 57 tRNA(Ser), cytoplasmic + 28 tRNA(Thr), cytoplasmic + 45 tRNA(Asp), cytoplasmic + 22 s_1583 + 48 s_1591 + KLMA 40545 peptide in the cytoplasm. r_KLMA_40545_peptide_translation, no gene assigned.
- 1777 ATP + 3554 H2O + 1777 GTP + 64 Val-tRNA(Val) + 50 Ile-tRNA(Ile) + 81 Leu-tRNA(Leu) + 19 Trp-tRNA(Trp) + 6 Met-tRNA(Met) + 7 Cys-tRNA(Cys) + 14 His-tRNA(His) + 33 Tyr-tRNA(Tyr) + 56 Ala-tRNA(Ala) + 43 Asn-tRNA(Asn) + 25 Gln-tRNA(Gln) + 66 Gly-tRNA(Gly) + 64 Lys-tRNA(Lys) + 45 Phe-tRNA(Phe) + 33 Pro-tRNA(Pro) + 55 Ser-tRNA(Ser) + 51 Thr-tRNA(Thr) + 66 Asp-tRNA(Asp) + 27 s_0428 + 83 s_0748 → 3554 H+ + 1777 ADP + 3554 phosphate + 1777 GDP + 64 tRNA(Val), cytoplasmic + 50 tRNA(Ile), cytoplasmic + 81 tRNA(Leu), cytoplasmic + 19 tRNA(Trp), cytoplasmic + 6 tRNA(Met), cytoplasmic + 7 tRNA(Cys), cytoplasmic + 14 tRNA(His), cytoplasmic + 33 tRNA(Tyr), cytoplasmic + 56 tRNA(Ala), cytoplasmic + 43 tRNA(Asn), cytoplasmic + 25 tRNA(Gln), cytoplasmic + 66 tRNA(Gly), cytoplasmic + 64 tRNA(Lys), cytoplasmic + 45 tRNA(Phe), cytoplasmic + 33 tRNA(Pro), cytoplasmic + 55 tRNA(Ser), cytoplasmic + 51 tRNA(Thr), cytoplasmic + 66 tRNA(Asp), cytoplasmic + 27 s_1583 + 83 s_1591 + KLMA 40560 peptide in the cytoplasm. r_KLMA_40560_peptide_translation, no gene assigned.
- 1069 ATP + 2138 H2O + 1069 GTP + 44 Val-tRNA(Val) + 36 Ile-tRNA(Ile) + 64 Leu-tRNA(Leu) + 7 Trp-tRNA(Trp) + 12 Met-tRNA(Met) + 3 Cys-tRNA(Cys) + 10 His-tRNA(His) + 17 Tyr-tRNA(Tyr) + 20 Ala-tRNA(Ala) + 40 Asn-tRNA(Asn) + 21 Gln-tRNA(Gln) + 19 Gly-tRNA(Gly) + 26 Lys-tRNA(Lys) + 24 Phe-tRNA(Phe) + 27 Pro-tRNA(Pro) + 49 Ser-tRNA(Ser) + 28 Thr-tRNA(Thr) + 32 Asp-tRNA(Asp) + 19 s_0428 + 36 s_0748 → 2138 H+ + 1069 ADP + 2138 phosphate + 1069 GDP + 44 tRNA(Val), cytoplasmic + 36 tRNA(Ile), cytoplasmic + 64 tRNA(Leu), cytoplasmic + 7 tRNA(Trp), cytoplasmic + 12 tRNA(Met), cytoplasmic + 3 tRNA(Cys), cytoplasmic + 10 tRNA(His), cytoplasmic + 17 tRNA(Tyr), cytoplasmic + 20 tRNA(Ala), cytoplasmic + 40 tRNA(Asn), cytoplasmic + 21 tRNA(Gln), cytoplasmic + 19 tRNA(Gly), cytoplasmic + 26 tRNA(Lys), cytoplasmic + 24 tRNA(Phe), cytoplasmic + 27 tRNA(Pro), cytoplasmic + 49 tRNA(Ser), cytoplasmic + 28 tRNA(Thr), cytoplasmic + 32 tRNA(Asp), cytoplasmic + 19 s_1583 + 36 s_1591 + KLMA 40599 peptide in the cytoplasm. r_KLMA_40599_peptide_translation, no gene assigned.
- 1247 ATP + 2494 H2O + 1247 GTP + 30 Val-tRNA(Val) + 39 Ile-tRNA(Ile) + 77 Leu-tRNA(Leu) + 6 Trp-tRNA(Trp) + 14 Met-tRNA(Met) + 8 Cys-tRNA(Cys) + 13 His-tRNA(His) + 19 Tyr-tRNA(Tyr) + 30 Ala-tRNA(Ala) + 36 Asn-tRNA(Asn) + 25 Gln-tRNA(Gln) + 17 Gly-tRNA(Gly) + 45 Lys-tRNA(Lys) + 22 Phe-tRNA(Phe) + 29 Pro-tRNA(Pro) + 61 Ser-tRNA(Ser) + 24 Thr-tRNA(Thr) + 41 Asp-tRNA(Asp) + 22 s_0428 + 65 s_0748 → 2494 H+ + 1247 ADP + 2494 phosphate + 1247 GDP + 30 tRNA(Val), cytoplasmic + 39 tRNA(Ile), cytoplasmic + 77 tRNA(Leu), cytoplasmic + 6 tRNA(Trp), cytoplasmic + 14 tRNA(Met), cytoplasmic + 8 tRNA(Cys), cytoplasmic + 13 tRNA(His), cytoplasmic + 19 tRNA(Tyr), cytoplasmic + 30 tRNA(Ala), cytoplasmic + 36 tRNA(Asn), cytoplasmic + 25 tRNA(Gln), cytoplasmic + 17 tRNA(Gly), cytoplasmic + 45 tRNA(Lys), cytoplasmic + 22 tRNA(Phe), cytoplasmic + 29 tRNA(Pro), cytoplasmic + 61 tRNA(Ser), cytoplasmic + 24 tRNA(Thr), cytoplasmic + 41 tRNA(Asp), cytoplasmic + 22 s_1583 + 65 s_1591 + KLMA 40601 peptide in the cytoplasm. r_KLMA_40601_peptide_translation, no gene assigned.
- 427 ATP + 854 H2O + 427 GTP + 17 Val-tRNA(Val) + 13 Ile-tRNA(Ile) + 21 Leu-tRNA(Leu) + 2 Trp-tRNA(Trp) + 4 Met-tRNA(Met) + 3 Cys-tRNA(Cys) + His-tRNA(His) + 5 Tyr-tRNA(Tyr) + 16 Ala-tRNA(Ala) + 13 Asn-tRNA(Asn) + 10 Gln-tRNA(Gln) + 11 Gly-tRNA(Gly) + 10 Lys-tRNA(Lys) + 12 Phe-tRNA(Phe) + 3 Pro-tRNA(Pro) + 17 Ser-tRNA(Ser) + 5 Thr-tRNA(Thr) + 14 Asp-tRNA(Asp) + 19 s_0428 + 17 s_0748 → 854 H+ + 427 ADP + 854 phosphate + 427 GDP + 17 tRNA(Val), cytoplasmic + 13 tRNA(Ile), cytoplasmic + 21 tRNA(Leu), cytoplasmic + 2 tRNA(Trp), cytoplasmic + 4 tRNA(Met), cytoplasmic + 3 tRNA(Cys), cytoplasmic + tRNA(His), cytoplasmic + 5 tRNA(Tyr), cytoplasmic + 16 tRNA(Ala), cytoplasmic + 13 tRNA(Asn), cytoplasmic + 10 tRNA(Gln), cytoplasmic + 11 tRNA(Gly), cytoplasmic + 10 tRNA(Lys), cytoplasmic + 12 tRNA(Phe), cytoplasmic + 3 tRNA(Pro), cytoplasmic + 17 tRNA(Ser), cytoplasmic + 5 tRNA(Thr), cytoplasmic + 14 tRNA(Asp), cytoplasmic + 19 s_1583 + 17 s_1591 + KLMA 40604 peptide in the cytoplasm. r_KLMA_40604_peptide_translation, no gene assigned.
- 389 ATP + 778 H2O + 389 GTP + 6 Val-tRNA(Val) + 5 Ile-tRNA(Ile) + 34 Leu-tRNA(Leu) + 2 Trp-tRNA(Trp) + 9 Met-tRNA(Met) + 5 Cys-tRNA(Cys) + 2 Tyr-tRNA(Tyr) + 12 Ala-tRNA(Ala) + 19 Asn-tRNA(Asn) + 15 Gln-tRNA(Gln) + 4 Gly-tRNA(Gly) + 13 Lys-tRNA(Lys) + 5 Phe-tRNA(Phe) + 9 Pro-tRNA(Pro) + 6 Ser-tRNA(Ser) + 10 Thr-tRNA(Thr) + 15 Asp-tRNA(Asp) + 12 s_0428 + 11 s_0748 → 778 H+ + 389 ADP + 778 phosphate + 389 GDP + 6 tRNA(Val), cytoplasmic + 5 tRNA(Ile), cytoplasmic + 34 tRNA(Leu), cytoplasmic + 2 tRNA(Trp), cytoplasmic + 9 tRNA(Met), cytoplasmic + 5 tRNA(Cys), cytoplasmic + 2 tRNA(Tyr), cytoplasmic + 12 tRNA(Ala), cytoplasmic + 19 tRNA(Asn), cytoplasmic + 15 tRNA(Gln), cytoplasmic + 4 tRNA(Gly), cytoplasmic + 13 tRNA(Lys), cytoplasmic + 5 tRNA(Phe), cytoplasmic + 9 tRNA(Pro), cytoplasmic + 6 tRNA(Ser), cytoplasmic + 10 tRNA(Thr), cytoplasmic + 15 tRNA(Asp), cytoplasmic + 12 s_1583 + 11 s_1591 + KLMA 50133 peptide in the cytoplasm. r_KLMA_50133_peptide_translation, no gene assigned.
- 441 ATP + 882 H2O + 441 GTP + 19 Val-tRNA(Val) + 11 Ile-tRNA(Ile) + 28 Leu-tRNA(Leu) + 6 Trp-tRNA(Trp) + 6 Met-tRNA(Met) + 2 His-tRNA(His) + 6 Tyr-tRNA(Tyr) + 20 Ala-tRNA(Ala) + 8 Asn-tRNA(Asn) + 11 Gln-tRNA(Gln) + 10 Gly-tRNA(Gly) + 19 Lys-tRNA(Lys) + 9 Phe-tRNA(Phe) + 15 Pro-tRNA(Pro) + 11 Ser-tRNA(Ser) + 14 Thr-tRNA(Thr) + 9 Asp-tRNA(Asp) + 5 s_0428 + 11 s_0748 → 882 H+ + 441 ADP + 882 phosphate + 441 GDP + 19 tRNA(Val), cytoplasmic + 11 tRNA(Ile), cytoplasmic + 28 tRNA(Leu), cytoplasmic + 6 tRNA(Trp), cytoplasmic + 6 tRNA(Met), cytoplasmic + 2 tRNA(His), cytoplasmic + 6 tRNA(Tyr), cytoplasmic + 20 tRNA(Ala), cytoplasmic + 8 tRNA(Asn), cytoplasmic + 11 tRNA(Gln), cytoplasmic + 10 tRNA(Gly), cytoplasmic + 19 tRNA(Lys), cytoplasmic + 9 tRNA(Phe), cytoplasmic + 15 tRNA(Pro), cytoplasmic + 11 tRNA(Ser), cytoplasmic + 14 tRNA(Thr), cytoplasmic + 9 tRNA(Asp), cytoplasmic + 5 s_1583 + 11 s_1591 + KLMA 50145 peptide in the cytoplasm. r_KLMA_50145_peptide_translation, no gene assigned.
- 1179 ATP + 2358 H2O + 1179 GTP + 24 Val-tRNA(Val) + 28 Ile-tRNA(Ile) + 80 Leu-tRNA(Leu) + 6 Trp-tRNA(Trp) + 11 Met-tRNA(Met) + 2 Cys-tRNA(Cys) + 9 His-tRNA(His) + 30 Tyr-tRNA(Tyr) + 40 Ala-tRNA(Ala) + 30 Asn-tRNA(Asn) + 20 Gln-tRNA(Gln) + 21 Gly-tRNA(Gly) + 61 Lys-tRNA(Lys) + 24 Phe-tRNA(Phe) + 16 Pro-tRNA(Pro) + 56 Ser-tRNA(Ser) + 22 Thr-tRNA(Thr) + 35 Asp-tRNA(Asp) + 27 s_0428 + 47 s_0748 → 2358 H+ + 1179 ADP + 2358 phosphate + 1179 GDP + 24 tRNA(Val), cytoplasmic + 28 tRNA(Ile), cytoplasmic + 80 tRNA(Leu), cytoplasmic + 6 tRNA(Trp), cytoplasmic + 11 tRNA(Met), cytoplasmic + 2 tRNA(Cys), cytoplasmic + 9 tRNA(His), cytoplasmic + 30 tRNA(Tyr), cytoplasmic + 40 tRNA(Ala), cytoplasmic + 30 tRNA(Asn), cytoplasmic + 20 tRNA(Gln), cytoplasmic + 21 tRNA(Gly), cytoplasmic + 61 tRNA(Lys), cytoplasmic + 24 tRNA(Phe), cytoplasmic + 16 tRNA(Pro), cytoplasmic + 56 tRNA(Ser), cytoplasmic + 22 tRNA(Thr), cytoplasmic + 35 tRNA(Asp), cytoplasmic + 27 s_1583 + 47 s_1591 + KLMA 50340 peptide in the cytoplasm. r_KLMA_50340_peptide_translation, no gene assigned.
- 2679 ATP + 5358 H2O + 2679 GTP + 73 Val-tRNA(Val) + 61 Ile-tRNA(Ile) + 121 Leu-tRNA(Leu) + 12 Trp-tRNA(Trp) + 25 Met-tRNA(Met) + 7 Cys-tRNA(Cys) + 26 His-tRNA(His) + 48 Tyr-tRNA(Tyr) + 89 Ala-tRNA(Ala) + 86 Asn-tRNA(Asn) + 83 Gln-tRNA(Gln) + 46 Gly-tRNA(Gly) + 73 Lys-tRNA(Lys) + 45 Phe-tRNA(Phe) + 71 Pro-tRNA(Pro) + 152 Ser-tRNA(Ser) + 79 Thr-tRNA(Thr) + 84 Asp-tRNA(Asp) + 68 s_0428 + 90 s_0748 → 5358 H+ + 2679 ADP + 5358 phosphate + 2679 GDP + 73 tRNA(Val), cytoplasmic + 61 tRNA(Ile), cytoplasmic + 121 tRNA(Leu), cytoplasmic + 12 tRNA(Trp), cytoplasmic + 25 tRNA(Met), cytoplasmic + 7 tRNA(Cys), cytoplasmic + 26 tRNA(His), cytoplasmic + 48 tRNA(Tyr), cytoplasmic + 89 tRNA(Ala), cytoplasmic + 86 tRNA(Asn), cytoplasmic + 83 tRNA(Gln), cytoplasmic + 46 tRNA(Gly), cytoplasmic + 73 tRNA(Lys), cytoplasmic + 45 tRNA(Phe), cytoplasmic + 71 tRNA(Pro), cytoplasmic + 152 tRNA(Ser), cytoplasmic + 79 tRNA(Thr), cytoplasmic + 84 tRNA(Asp), cytoplasmic + 68 s_1583 + 90 s_1591 + KLMA 50374 peptide in the cytoplasm. r_KLMA_50374_peptide_translation, no gene assigned.
- 297 ATP + 594 H2O + 297 GTP + 3 Val-tRNA(Val) + 8 Ile-tRNA(Ile) + 14 Leu-tRNA(Leu) + 2 Trp-tRNA(Trp) + 9 Met-tRNA(Met) + His-tRNA(His) + 4 Tyr-tRNA(Tyr) + 5 Ala-tRNA(Ala) + 6 Asn-tRNA(Asn) + 16 Gln-tRNA(Gln) + 11 Gly-tRNA(Gly) + 9 Lys-tRNA(Lys) + 9 Phe-tRNA(Phe) + Pro-tRNA(Pro) + 19 Ser-tRNA(Ser) + 10 Thr-tRNA(Thr) + 8 Asp-tRNA(Asp) + 8 s_0428 + 5 s_0748 → 594 H+ + 297 ADP + 594 phosphate + 297 GDP + 3 tRNA(Val), cytoplasmic + 8 tRNA(Ile), cytoplasmic + 14 tRNA(Leu), cytoplasmic + 2 tRNA(Trp), cytoplasmic + 9 tRNA(Met), cytoplasmic + tRNA(His), cytoplasmic + 4 tRNA(Tyr), cytoplasmic + 5 tRNA(Ala), cytoplasmic + 6 tRNA(Asn), cytoplasmic + 16 tRNA(Gln), cytoplasmic + 11 tRNA(Gly), cytoplasmic + 9 tRNA(Lys), cytoplasmic + 9 tRNA(Phe), cytoplasmic + tRNA(Pro), cytoplasmic + 19 tRNA(Ser), cytoplasmic + 10 tRNA(Thr), cytoplasmic + 8 tRNA(Asp), cytoplasmic + 8 s_1583 + 5 s_1591 + KLMA 50394 peptide in the cytoplasm. r_KLMA_50394_peptide_translation, no gene assigned.
- 907 ATP + 1814 H2O + 907 GTP + 28 Val-tRNA(Val) + 37 Ile-tRNA(Ile) + 38 Leu-tRNA(Leu) + 5 Trp-tRNA(Trp) + 13 Met-tRNA(Met) + 5 Cys-tRNA(Cys) + 6 His-tRNA(His) + 21 Tyr-tRNA(Tyr) + 19 Ala-tRNA(Ala) + 16 Asn-tRNA(Asn) + 22 Gln-tRNA(Gln) + 21 Gly-tRNA(Gly) + 39 Lys-tRNA(Lys) + 18 Phe-tRNA(Phe) + 25 Pro-tRNA(Pro) + 41 Ser-tRNA(Ser) + 24 Thr-tRNA(Thr) + 21 Asp-tRNA(Asp) + 22 s_0428 + 32 s_0748 → 1814 H+ + 907 ADP + 1814 phosphate + 907 GDP + 28 tRNA(Val), cytoplasmic + 37 tRNA(Ile), cytoplasmic + 38 tRNA(Leu), cytoplasmic + 5 tRNA(Trp), cytoplasmic + 13 tRNA(Met), cytoplasmic + 5 tRNA(Cys), cytoplasmic + 6 tRNA(His), cytoplasmic + 21 tRNA(Tyr), cytoplasmic + 19 tRNA(Ala), cytoplasmic + 16 tRNA(Asn), cytoplasmic + 22 tRNA(Gln), cytoplasmic + 21 tRNA(Gly), cytoplasmic + 39 tRNA(Lys), cytoplasmic + 18 tRNA(Phe), cytoplasmic + 25 tRNA(Pro), cytoplasmic + 41 tRNA(Ser), cytoplasmic + 24 tRNA(Thr), cytoplasmic + 21 tRNA(Asp), cytoplasmic + 22 s_1583 + 32 s_1591 + KLMA 50404 peptide in the cytoplasm. r_KLMA_50404_peptide_translation, no gene assigned.
- 421 ATP + 842 H2O + 421 GTP + 11 Val-tRNA(Val) + 17 Ile-tRNA(Ile) + 19 Leu-tRNA(Leu) + 2 Trp-tRNA(Trp) + 10 Met-tRNA(Met) + 4 Cys-tRNA(Cys) + 3 His-tRNA(His) + 8 Tyr-tRNA(Tyr) + 16 Ala-tRNA(Ala) + 12 Asn-tRNA(Asn) + 8 Gln-tRNA(Gln) + 8 Gly-tRNA(Gly) + 12 Lys-tRNA(Lys) + 14 Phe-tRNA(Phe) + 5 Pro-tRNA(Pro) + 13 Ser-tRNA(Ser) + 16 Thr-tRNA(Thr) + 12 Asp-tRNA(Asp) + 8 s_0428 + 12 s_0748 → 842 H+ + 421 ADP + 842 phosphate + 421 GDP + 11 tRNA(Val), cytoplasmic + 17 tRNA(Ile), cytoplasmic + 19 tRNA(Leu), cytoplasmic + 2 tRNA(Trp), cytoplasmic + 10 tRNA(Met), cytoplasmic + 4 tRNA(Cys), cytoplasmic + 3 tRNA(His), cytoplasmic + 8 tRNA(Tyr), cytoplasmic + 16 tRNA(Ala), cytoplasmic + 12 tRNA(Asn), cytoplasmic + 8 tRNA(Gln), cytoplasmic + 8 tRNA(Gly), cytoplasmic + 12 tRNA(Lys), cytoplasmic + 14 tRNA(Phe), cytoplasmic + 5 tRNA(Pro), cytoplasmic + 13 tRNA(Ser), cytoplasmic + 16 tRNA(Thr), cytoplasmic + 12 tRNA(Asp), cytoplasmic + 8 s_1583 + 12 s_1591 + KLMA 50417 peptide in the cytoplasm. r_KLMA_50417_peptide_translation, no gene assigned.